De Novo Triacylglycerol Biosynthesis TG(8:0/i-24:0/19:0) (SMP0037844, PW038747)

Organism: Homo sapiens
Category: Metabolic

Summary:
A triglyceride (TG, triacylglycerol, TAG, or triacylglyceride) is an ester derived from glycerol and three fatty acids. Triglycerides are the main constituents of body fat in humans and other animals, as well as vegetable fat. They are also present in the blood to enable the bidirectional transference of adipose fat and blood glucose from the liver, and are a major component of human skin oils. (Wikipedia) De novo biosynthesis of triglycerides is also known as the phosphatidic acid pathway, and it is mainly associated with the liver and adipose tissue. All membrane-localized enzymes are coloured dark green in the image. First, dihydroxyacetone phosphate (or glycerone phosphate) from glycolysis is used by the cytosolic enzyme glycerol-3-phosphate dehydrogenase [NAD(+)] to synthesize sn-glycerol 3-phosphate. Second, the mitochondrial outer membrane enzyme glycerol-3-phosphate acyltransferase esterifies an acyl-group to the sn-1 position of sn-glycerol 3-phosphate to form 1-acyl-sn-glycerol 3-phosphate (lysophosphatidic acid or LPA). The next three steps are localized to the endoplasmic reticulum membrane. The enzyme 1-acyl-sn-glycerol-3-phosphate acyltransferase converts LPA into phosphatidic acid (1,2-diacyl-sn-glycerol 3-phosphate) by esterifying an acyl-group to the sn-2 position of the glycerol backbone. Next, magnesium-dependent phosphatidate phosphatase catalyzes the conversion of phosphatidic acid into diacylglycerol. Last, the enzyme diacylglycerol O-acyltransferase synthesizes triacylglycerol from diacylglycerol and a fatty acyl-CoA.

Steps:
1. NADH + Dihydroxyacetone phosphate + Hydrogen Ion => NAD + Glycerol 3-phosphate; catalysed by Glycerol-3-phosphate dehydrogenase [NAD(+)], cytoplasmic (GPD1)
2. Octanoyl-CoA + Glycerol 3-phosphate => Coenzyme A + LPA(8:0/0:0); catalysed by Glycerol-3-phosphate acyltransferase 1, mitochondrial (GPAM)
3. LPA(8:0/0:0) + Isotetracosanoyl-CoA => Coenzyme A + PA(8:0/i-24:0); catalysed by 1-acyl-sn-glycerol-3-phosphate acyltransferase alpha (AGPAT1)
4. Water + PA(8:0/i-24:0) => DG(8:0/i-24:0/0:0) + Phosphate; catalysed by Phosphatidate phosphatase LPIN1 (LPIN1)
5. Nonadecanoyl-CoA + DG(8:0/i-24:0/0:0) => Coenzyme A + TG(8:0/i-24:0/19:0); catalysed by Diacylglycerol O-acyltransferase 1 (DGAT1)

Linked pathways:
Glycolysis via Dihydroxyacetone phosphate

Proteins:
Glycerol-3-phosphate acyltransferase 1, mitochondrial (GPAM, Q9HCL2); Glycerol-3-phosphate dehydrogenase [NAD(+)], cytoplasmic (GPD1, P21695); 1-acyl-sn-glycerol-3-phosphate acyltransferase alpha (AGPAT1, Q99943); Diacylglycerol O-acyltransferase 1 (DGAT1, O75907); Phosphatidate phosphatase LPIN1 (LPIN1, Q14693)

Metabolites:
Coenzyme A; DG(8:0/i-24:0/0:0); Dihydroxyacetone phosphate; Glycerol 3-phosphate; Hydrogen Ion; Isotetracosanoyl-CoA; LPA(8:0/0:0); NAD; NADH; Nonadecanoyl-CoA; Octanoyl-CoA; PA(8:0/i-24:0); Phosphate; TG(8:0/i-24:0/19:0); Water

References:
PMID 18238778, PMID 21873652, PMID 16214399, PMID 8944226, PMID 24549054, PMID 7772607, PMID 14702039, PMID 17974005